A KEGG organism pathway
Organism: Paenibacillus mucilaginosus 3016 (Prokaryotes > Bacteria > Bacilli > Paenibacillus)
Derived from the reference map by orthology, which does not show that the pathway is active here.

## Genes
  PM3016_3916: CysE [K00640; EC 2.3.1.30]
  PM3016_4467: CysE2 [K00640; EC 2.3.1.30]
  PM3016_7090: CysE3 [K00640; EC 2.3.1.30]
  PM3016_81: glycosyl transferase group 4 family protein [K02851; EC 2.7.8.33, 2.7.8.35]
  PM3016_6348: group 1 glycosyl transferase [K13658; EC 2.4.1.251]

This pathway is Exopolysaccharide biosynthesis - Paenibacillus mucilaginosus 3016.
KEGG pathway pmq00543
Class: Metabolism > Glycan biosynthesis and metabolism
